AGORA2 Enterococcus faecalis B 4 111: Starch and sucrose metabolism
Organism: Enterococcus faecalis B 4 111
10 reactions and 11 genes.

reaction | equation | compartment | EC | gene rule | PMID
1,4-beta-D-Glucan glucohydrolase | cellobiose + H2O -> 2 D-glucose | cytosol | 3.2.1.21 | WOA_RS10815 or WOA_RS10790 or WOA_RS09520 or WOA_RS12385 | -
beta-glucosidase (methyl-alpha-D-glucoside) | H2O + alpha-Methyl-D-glucoside <-> D-glucose + methanol | cytosol | 3.2.1.21 | WOA_RS10815 or WOA_RS10790 or WOA_RS09520 or WOA_RS12385 | -
beta-glucosidase | H2O + beta-Methylglucoside <-> D-glucose + methanol | cytosol | 3.2.1.21 | WOA_RS12385 or WOA_RS09520 or WOA_RS10790 or WOA_RS10815 | -
Maltose phosphorylase | Maltose + phosphate <-> beta D-Glucose 1-phosphate + D-glucose | cytosol | 2.4.1.8 | WOA_RS09195 and unknown gene | -
alpha,alpha-Trehalose:orthophosphate beta-D-glucosyltransferase | phosphate + Trehalose <-> beta D-Glucose 1-phosphate + D-glucose | cytosol | 2.4.1.64 | unknown gene and WOA_RS09195 | -
beta-fructofuranosidase | H2O + Sucrose 6-phosphate -> D-Fructose + D-Glucose 6-phosphate | cytosol | 3.2.1.26 | - | -
trehalose 6-phosphate:phosphate b-D-glucosyltransferase | phosphate + alpha,alpha-Trehalose 6-phosphate <-> D-Glucose 1-phosphate + D-Glucose 6-phosphate | cytosol | 2.4.1.216 | WOA_RS04870 | -
Alpha-Glucosidase | H2O + Maltose -> 2 D-glucose | cytosol | 3.2.1.20 | WOA_RS11450 or WOA_RS13480 | -
maltose-6-phosphate hydrolase | H2O + Maltose 6-phosphate -> D-Glucose 6-phosphate + D-glucose | cytosol | 3.2.1.122 | - | -
maltose O-acetyltransferase | Acetyl-CoA + Maltose <-> Acetyl-maltose + CoA | cytosol | 2.3.1.79 | WOA_RS03890 or WOA_RS09935 or WOA_RS06640 | -